# Cardiolipin Biosynthesis CL(22:5(7Z,10Z,13Z,16Z,19Z)/22:5(7Z,10Z,13Z,16Z,19Z)/22:5(4Z,7Z,10Z,13Z,16Z)/16:0) (SMP0342329)

Organism: Mus musculus
Category: Metabolite Pathway / Metabolic

## Reactions among these elements
1. Dihydroxyacetone phosphate + NADH => Glycerol 3-phosphate + NAD; catalysed by Glycerol-3-phosphate dehydrogenase [NAD(+)], cytoplasmic (Gpd1)
2. Clupanodonoyl-CoA + Glycerol 3-phosphate => Coenzyme A + LysoPA(22:5(7Z,10Z,13Z,16Z,19Z)/0:0); catalysed by Glycerol-3-phosphate acyltransferase (Gpam)
3. LysoPA(22:5(7Z,10Z,13Z,16Z,19Z)/0:0) + Clupanodonoyl-CoA => PA(22:5(7Z,10Z,13Z,16Z,19Z)/22:5(7Z,10Z,13Z,16Z,19Z)) + Coenzyme A; catalysed by 1-Acyl-sn-glycerol-3-phosphate acyltransferase epsilon (Agpat5)
4. Cytidine triphosphate + PA(22:5(7Z,10Z,13Z,16Z,19Z)/22:5(7Z,10Z,13Z,16Z,19Z)) => Pyrophosphate + CDP-DG(22:5(7Z,10Z,13Z,16Z,19Z)/22:5(7Z,10Z,13Z,16Z,19Z)); catalysed by Phosphatidate cytidylyltransferase 2 (Cds2)
5. CDP-DG(22:5(7Z,10Z,13Z,16Z,19Z)/22:5(7Z,10Z,13Z,16Z,19Z)) + Glycerol 3-phosphate => PGP(22:5(7Z,10Z,13Z,16Z,19Z)/22:5(7Z,10Z,13Z,16Z,19Z)) + Cytidine monophosphate; catalysed by CDP-diacylglycerol--glycerol-3-phosphate 3-phosphatidyltransferase, mitochondrial (Pgs1)

## Proteins
Glycerol-3-phosphate dehydrogenase [NAD(+)], cytoplasmic (Gpd1, P13707); 1-Acyl-sn-glycerol-3-phosphate acyltransferase epsilon (Agpat5, Q9D1E8); Phosphatidate cytidylyltransferase 2 (Cds2, Q99L43); CDP-diacylglycerol--glycerol-3-phosphate 3-phosphatidyltransferase, mitochondrial (Pgs1, Q8BHF7); Phosphatidylglycerophosphatase and protein-tyrosine phosphatase 1 (Ptpmt1, Q66GT5)

## Metabolites
CDP-DG(22:5(4Z,7Z,10Z,13Z,16Z)/16:0); CDP-DG(22:5(7Z,10Z,13Z,16Z,19Z)/22:5(7Z,10Z,13Z,16Z,19Z)); Clupanodonoyl-CoA; Cytidine monophosphate; Cytidine triphosphate; Dihydroxyacetone phosphate; Glycerol 3-phosphate; LysoPA(22:5(7Z,10Z,13Z,16Z,19Z)/0:0); NAD; NADH; PA(22:5(7Z,10Z,13Z,16Z,19Z)/22:5(7Z,10Z,13Z,16Z,19Z)); PG(16:0/16:0); PGP(22:5(7Z,10Z,13Z,16Z,19Z)/22:5(7Z,10Z,13Z,16Z,19Z))

## Description
Cardiolipin (CL) is an important component of the inner mitochondrial membrane where it constitutes about 20% of the total lipid composition. It is essential for the optimal function of numerous enzymes that are involved in mitochondrial energy metabolism (Wikipedia). Cardiolipin biosynthesis occurs mainly in the mitochondria, but there also exists an alternative synthesis route for CDP-diacylglycerol that takes place in the endoplasmic reticulum. This second route may supplement this pathway. All membrane-localized enzymes are coloured dark green in the image. First, dihydroxyacetone phosphate (or glycerone phosphate) from glycolysis is used by the cytosolic enzyme glycerol-3-phosphate dehydrogenase [NAD(+)] to synthesize sn-glycerol 3-phosphate. Second, the mitochondrial outer membrane enzyme glycerol-3-phosphate acyltransferase esterifies an acyl-group to the sn-1 position of sn-glycerol 3-phosphate to form 1-acyl-sn-glycerol 3-phosphate (lysophosphatidic acid or LPA). Third, the enzyme 1-acyl-sn-glycerol-3-phosphate acyltransferase converts LPA into phosphatidic acid (PA or 1,2-diacyl-sn-glycerol 3-phosphate) by esterifying an acyl-group to the sn-2 position of the glycerol backbone. PA is then transferred to the inner mitochondrial membrane to continue cardiolipin synthesis. Fourth, magnesium-dependent phosphatidate cytidylyltransferase catalyzes the conversion of PA into CDP-diacylglycerol. Fifth, CDP-diacylglycerol--glycerol-3-phosphate 3-phosphatidyltransferase synthesizes phosphatidylglycerophosphate (PGP). Sixth, phosphatidylglycerophosphatase and protein-tyrosine phosphatase dephosphorylates PGP to form phosphatidylglycerol (PG). Last, cardiolipin synthase catalyzes the synthesis of cardiolipin by transferring a phosphatidyl group from a second CDP-diacylglycerol to PG. It requires a divalent metal cation cofactor.

## References
PMID 3027100, PMID 3755721, PMID 3015943, PMID 1721057, PMID 16682971, PMID 16141072